Organism: Raoultella planticola ATCC 33531
Category: Metabolite Pathway / Metabolic
Propagated by homology from SMP0000984

Summary
Threhalose biosynthesis begins with an Alpha-D-glucose-1-phosphate interacting with an ATP through a glucose-1-phosphate adenylyltransferase resulting in the release of a pyrophosphate and an ADP-glucose. The latter compound interacts in a reversible reaction with an amylose through a glycogen synthase resulting in the release of an ADP and an amylose. Amylose then interacts in a reversible reaction with 1,4-α-glucan branching enzyme resulting in a glycogen Glycogen can also be produced by a reversible reaction with Amylose through a maltodextrin phosphorylase, releasing a phosphate and a glycogen. Glycogen is then transformed into trehalose through a glycogen debranching enzyme. Alpha Alpha Trehalose can be degraded by reacting with with a water molecule through a cytoplasmic trehalase resulting in the release of a Beta-D-glucose and an Alpha-D-glucose.phosphorylated resulting in a Beta-D-glucose 6-phosphate. This compound is phosphorylated and can then join glycolysis Alpha Alpha Trehalose can be degraded in the periplasmic space by reacting with with a water molecule through a periplasmic trehalase resulting in the release of a Beta-D-glucose and an Alpha-D-glucose. The beta-D-glucose can be transported into the cytosol through a PTS permease where it is phosphorylated resulting in a Beta-D-glucose 6-phosphate. This compound can then join glycolysis

Pathway: Secondary Metabolites: Trehalose Biosynthesis and Metabolism (SMP0449111)